Anthocyanin biosynthesis in Ligilactobacillus acidipiscis KCTC 13900
Subsystem of Lactobacillus acidipiscis KCTC 13900 (Tjmoutinho/Lactobacillus), a genome-scale metabolic model of Ligilactobacillus acidipiscis KCTC 13900. It holds 6 reactions and 1 gene.
The model file names no subsystems; reactions are grouped by the subsystem or pathway that their identifiers have in BiGG, VMH, KEGG or MetaCyc, so a group may be only a fragment of its pathway.

1. hydroxycinnamoyl-CoA:anthocyanidin 3,5-diglucoside 5-O-glucoside-6'''-O-hydroxycinnamoyltransferase, EC 2.3.1.153
   4-Coumaroyl-CoA + Pelargonin <-> CoA + Pelargonidin 3-O-beta-D-glucoside 5-O-(6-coumaroyl-beta-D-glucoside)  (cytosol)
   Genes: 1046599_._3_._peg_._2030

2. hydroxycinnamoyl-CoA:anthocyanidin 3,5-diglucoside 5-O-glucoside-6'''-O-hydroxycinnamoyltransferase, EC 2.3.1.153
   Caffeoyl-CoA + Cyanin <-> CoA + Cyanidin 3-glucoside 5-caffeoylglucoside  (cytosol)
   Genes: 1046599_._3_._peg_._2030

3. hydroxycinnamoyl-CoA:anthocyanidin 3,5-diglucoside 5-O-glucoside-6'''-O-hydroxycinnamoyltransferase, EC 2.3.1.153
   Caffeoyl-CoA + Delphin <-> CoA + Delphinidin 3-glucoside 5-caffoyl-glucoside  (cytosol)
   Genes: 1046599_._3_._peg_._2030

4. hydroxycinnamoyl-CoA:anthocyanidin 3,5-diglucoside 5-O-glucoside-6'''-O-hydroxycinnamoyltransferase, EC 2.3.1.153
   4-Coumaroyl-CoA + Delphin <-> CoA + Delphinidin 3-O-beta-D-glucoside 5-O-(6-coumaroyl-beta-D-glucoside)  (cytosol)
   Genes: 1046599_._3_._peg_._2030

5. hydroxycinnamoyl-CoA:anthocyanidin 3,5-diglucoside 5-O-glucoside-6'''-O-hydroxycinnamoyltransferase, EC 2.3.1.153
   Caffeoyl-CoA + Pelargonin <-> CoA + Pelargonidin 3-glucoside 5-caffeoylglucoside  (cytosol)
   Genes: 1046599_._3_._peg_._2030

6. hydroxycinnamoyl-CoA:anthocyanidin 3,5-diglucoside 5-O-glucoside-6'''-O-hydroxycinnamoyltransferase, EC 2.3.1.153
   4-Coumaroyl-CoA + Cyanin <-> CoA + Cyanidin 3-O-beta-D-glucoside 5-O-(6-coumaroyl-beta-D-glucoside)  (cytosol)
   Genes: 1046599_._3_._peg_._2030